Metabolic pathways - Klebsiella pneumoniae subsp. pneumoniae 1084 (serotype K1) (part 7 of 11)
KEGG pathway kpp01100
Organism: Klebsiella pneumoniae subsp. pneumoniae 1084 (serotype K1) (Prokaryotes > Bacteria > Enterobacteria > Klebsiella)
Genes are placed on KEGG's reference pathway by orthology. The organism may not use every step.

## Further reactions
2-Oxoglutarate <=> L-Glutamate. L-Glutamate + NADP+ + H2O <=> 2-Oxoglutarate + Ammonia + NADPH + H+ (R00248, EC 1.4.1.13, 1.4.1.3, 1.4.1.4). Catalysed by glutamate dehydrogenase (NAD(P)+): A79E_2747; glutamate dehydrogenase (NADP+): A79E_2977; glutamate synthase (NADPH) large chain: A79E_0489; glutamate synthase (NADPH) small chain: A79E_0488.
trans-Anhydromevalonate 5-phosphate <=> Isopentenyl phosphate. trans-Anhydromevalonate 5-phosphate <=> Isopentenyl phosphate + CO2 (R12895, EC 4.1.1.126). Catalysed by flavin prenyltransferase: A79E_1399.
2-Phosphoglycolate <=> Glycolate. 2-Phosphoglycolate + H2O <=> Glycolate + Orthophosphate (R01334, EC 3.1.3.18). Catalysed by phosphoglycolate phosphatase: A79E_0355.
Glyoxylate + L-Glutamate <=> 2-Oxoglutarate + Glycine. Glycine + 2-Oxoglutarate <=> Glyoxylate + L-Glutamate (R00372, EC 2.6.1.-). Catalysed by 2-aminoadipate transaminase: A79E_0707.
Glyoxylate <=> Glycine. L-Alanine + Glyoxylate <=> Pyruvate + Glycine (R00369, EC 2.6.1.-). Catalysed by 2-aminoadipate transaminase: A79E_0707.
Hydroxypyruvate <=> D-Glycerate. D-Glycerate + NADP+ <=> Hydroxypyruvate + NADPH + H+ (R01392, EC 1.1.1.79, 1.1.1.81). Catalysed by glyoxylate/hydroxypyruvate/2-ketogluconate reductase: A79E_0200; glyoxylate/hydroxypyruvate reductase: A79E_1124, A79E_3176.
Uridine <=> alpha-D-Ribose 1-phosphate. Uridine + Orthophosphate <=> Uracil + alpha-D-Ribose 1-phosphate (R01876, EC 2.4.2.2, 2.4.2.3). Catalysed by uridine phosphorylase: A79E_4861; purine/pyrimidine-nucleoside phosphorylase: A79E_3950.
D-Ribulose 1-phosphate <=> Glycerone phosphate. D-Ribulose 1-phosphate <=> Glycerone phosphate + Glycolaldehyde (R12696, EC 4.1.2.17). Catalysed by L-fuculose-phosphate aldolase: A79E_0943.
D-Xylulose <=> D-Xylulose 5-phosphate. ATP + D-Xylulose <=> ADP + D-Xylulose 5-phosphate (R01639, EC 2.7.1.17). Catalysed by xylulokinase: A79E_0187, A79E_1565.
3,4-Dihydroxy-L-phenylalanine <=> 4,5-seco-Dopa. 3,4-Dihydroxy-L-phenylalanine + Oxygen <=> 4,5-seco-Dopa (R08836, EC 1.13.11.-). Catalysed by 4,5-DOPA dioxygenase extradiol: A79E_0670.
Coproporphyrin III <=> Fe-coproporphyrin III. Fe-coproporphyrin III + 2 H+ <=> Coproporphyrin III + Fe2+ (R11329, EC 4.99.1.9). Catalysed by protoporphyrin/coproporphyrin ferrochelatase: A79E_3824.
L-Leucine <=> 4-Methyl-2-oxopentanoate. L-Leucine + 2-Oxoglutarate <=> 4-Methyl-2-oxopentanoate + L-Glutamate (R01090, EC 2.6.1.42). Catalysed by branched-chain amino acid aminotransferase: A79E_4920.
Oxaloacetate <=> L-Aspartate. L-Aspartate + 2-Oxoglutarate <=> Oxaloacetate + L-Glutamate (R00355, EC 2.6.1.1). Catalysed by aspartate aminotransferase: A79E_3282.
Pyruvate <=> L-Alanine. L-Alanine + 2-Oxoglutarate <=> Pyruvate + L-Glutamate (R00258, EC 2.6.1.2). Catalysed by alanine-synthesizing transaminase: A79E_1421.
N-Acetyl-L-citrulline <=> L-Citrulline. N-Acetyl-L-citrulline + H2O <=> Acetate + L-Citrulline (R09107, EC 3.5.1.16). Catalysed by acetylornithine deacetylase: A79E_4942.
Anthraniloyl-CoA <=> 2-Methylquinolin-4-ol. Anthraniloyl-CoA + 2 Malonyl-CoA <=> 2-Methylquinolin-4-ol + 3 CO2 + 3 CoA (R12049, EC 2.3.1.-). Catalysed by acyl carrier protein: A79E_3138.
Indoleglycerol phosphate <=> Indole. Indoleglycerol phosphate <=> Indole + D-Glyceraldehyde 3-phosphate (R02340, EC 4.2.1.20). Catalysed by tryptophan synthase alpha chain: A79E_2927; tryptophan synthase beta chain: A79E_2926.
Acetate <=> Acetyl-CoA. ATP + Acetate + CoA <=> AMP + Diphosphate + Acetyl-CoA (R00235, EC 6.2.1.1). Catalysed by acetyl-CoA synthetase: A79E_4710.
L-Gulonate <=> L-Gulono-1,4-lactone. L-Gulono-1,4-lactone + H2O <=> L-Gulonate (R02933, EC 3.1.1.17). Catalysed by gluconolactonase: A79E_0132.
CO2 <=> Formate. CO2 + Hydrogen <=> Formate (R12754, EC 1.17.98.5). Catalysed by formate dehydrogenase (hydrogenase) / hydrogen-dependent carbon dioxide reductase: A79E_2153, A79E_4706.
5,10-Methylenetetrahydrofolate <=> 5-Methyltetrahydrofolate. 5-Methyltetrahydrofolate + NAD+ <=> 5,10-Methylenetetrahydrofolate + NADH + H+ (R07168, EC 1.5.1.54). Catalysed by methylenetetrahydrofolate reductase (NADH): A79E_4949.
Thiamin monophosphate <=> Thiamine. Thiamin monophosphate + H2O <=> Thiamine + Orthophosphate (R02135, EC 3.1.3.1, 3.1.3.100). Catalysed by alkaline phosphatase: A79E_3958; ribosome biogenesis GTPase / thiamine phosphate phosphatase: A79E_4634.
3-Ureidopropionate <=> beta-Alanine. 3-Ureidopropionate + H2O <=> beta-Alanine + CO2 + Ammonia (R00905, EC 3.5.1.6). Catalysed by beta-ureidopropionase / N-carbamoyl-L-amino-acid hydrolase: A79E_3276, A79E_3676.
(R)-3-Ureidoisobutyrate <=> (R)-3-Amino-2-methylpropanoate. (R)-3-Ureidoisobutyrate + H2O <=> (R)-3-Amino-2-methylpropanoate + CO2 + Ammonia (R04666, EC 3.5.1.6). Catalysed by beta-ureidopropionase / N-carbamoyl-L-amino-acid hydrolase: A79E_3276, A79E_3676.
L-Threonine <=> 2-Oxobutanoate. L-Threonine <=> 2-Oxobutanoate + Ammonia (R00996, EC 4.3.1.19). Catalysed by threonine dehydratase: A79E_1943, A79E_4918.
7,8-Dihydroneopterin 3'-triphosphate <=> 6-Pyruvoyltetrahydropterin. 7,8-Dihydroneopterin 3'-triphosphate <=> 6-Pyruvoyltetrahydropterin + Triphosphate (R04286, EC 4.2.3.12). Catalysed by 6-pyruvoyltetrahydropterin/6-carboxytetrahydropterin synthase: A79E_0978.
Ammonia <=> L-Glutamine. ATP + L-Glutamate + Ammonia <=> ADP + Orthophosphate + L-Glutamine (R00253, EC 6.3.1.2). Catalysed by glutamine synthetase: A79E_5011.
(2R)-3-Sulfolactate <=> 3-Sulfopyruvate. (2R)-3-Sulfolactate + NAD+ <=> 3-Sulfopyruvate + NADH + H+ (R07136, EC 1.1.1.37). Catalysed by malate dehydrogenase: A79E_0469.
L-Aspartate 4-semialdehyde <=> L-2,4-Diaminobutanoate. L-Glutamate + L-Aspartate 4-semialdehyde <=> 2-Oxoglutarate + L-2,4-Diaminobutanoate (R06977, EC 2.6.1.76). Catalysed by diaminobutyrate-2-oxoglutarate transaminase: A79E_2434.
4-Fumarylacetoacetate <=> Acetoacetate + Fumarate. Acetoacetate + Fumarate <=> 4-Fumarylacetoacetate + H2O (R01364, EC 3.7.1.2). Catalysed by fumarylacetoacetate (FAA) hydrolase: A79E_1138.
3-Oxopropanoate <=> Acetyl-CoA. 3-Oxopropanoate + CoA + NAD+ <=> Acetyl-CoA + CO2 + NADH + H+ (R00705, EC 1.2.1.18, 1.2.1.27). Catalysed by malonate-semialdehyde dehydrogenase (acetylating) / methylmalonate-semialdehyde dehydrogenase: A79E_4527.
3-Oxopropanoate <=> Acetyl-CoA. 3-Oxopropanoate + CoA + NADP+ <=> Acetyl-CoA + CO2 + NADPH + H+ (R00706, EC 1.2.1.18). Catalysed by malonate-semialdehyde dehydrogenase (acetylating) / methylmalonate-semialdehyde dehydrogenase: A79E_4527.
O-Phospho-L-homoserine <=> L-Threonine. O-Phospho-L-homoserine + H2O <=> L-Threonine + Orthophosphate (R01466, EC 4.2.3.1). Catalysed by threonine synthase: A79E_4287.
Reduced FMN <=> FMN. Reduced FMN + NAD+ <=> FMN + NADH + H+ (R05705, EC 1.5.1.36, 1.5.1.41). Catalysed by flavin reductase (NADH): A79E_4373; NAD(P)H-flavin reductase: A79E_4849.
Acetoacetate <=> (R)-3-Hydroxybutanoate. (R)-3-Hydroxybutanoate + NAD+ <=> Acetoacetate + NADH + H+ (R01361, EC 1.1.1.30). Catalysed by 3-hydroxybutyrate dehydrogenase: A79E_2194.
1-Dephospho-KDO2-lipid A <=> 1-PEtN-KDO2-lipid A. Phosphatidylethanolamine + 1-Dephospho-KDO2-lipid A <=> Diacylglycerol + 1-PEtN-KDO2-lipid A (R12202, EC 2.7.8.43). Catalysed by lipid A ethanolaminephosphotransferase: A79E_3434.
L-Serine <=> Pyruvate. L-Serine <=> Pyruvate + Ammonia (R00220, EC 4.3.1.17, 4.3.1.19). Catalysed by L-serine dehydratase: A79E_0957, A79E_1903; threonine dehydratase: A79E_1943, A79E_4918.
8-Amino-7-(carboxyamino)nonanoate <=> Dethiobiotin. 8-Amino-7-(carboxyamino)nonanoate + ATP <=> Dethiobiotin + ADP + Orthophosphate (R12934, EC 6.3.3.3). Catalysed by dethiobiotin synthetase: A79E_2661.
Decaprenol phosphate + UDP-N-acetyl-D-glucosamine <=> GlcNAc-pyrophosphoryldecaprenol. UDP-N-acetyl-D-glucosamine + Decaprenol phosphate <=> UMP + GlcNAc-pyrophosphoryldecaprenol (R12075, EC 2.7.8.35). Catalysed by UDP-GlcNAc:undecaprenyl-phosphate/decaprenyl-phosphate GlcNAc-1-phosphate transferase: A79E_4904.
1D-myo-Inositol 3-phosphate <=> myo-Inositol. 1D-myo-Inositol 3-phosphate + H2O <=> myo-Inositol + Orthophosphate (R01187, EC 3.1.3.25). Catalysed by myo-inositol-1(or 4)-monophosphatase: A79E_1237, A79E_3610, A79E_4734.
Glycerone <=> Glycerone phosphate. ATP + Glycerone <=> ADP + Glycerone phosphate (R01011, EC 2.7.1.29). Catalysed by glycerone kinase: A79E_0619.
6-Phospho-D-gluconate <=> 2-Dehydro-3-deoxy-6-phospho-D-gluconate. 6-Phospho-D-gluconate <=> 2-Dehydro-3-deoxy-6-phospho-D-gluconate + H2O (R02036, EC 4.2.1.12). Catalysed by phosphogluconate dehydratase: A79E_1867.
(S)-Malate <=> Pyruvate + CO2. (S)-Malate + NADP+ <=> Pyruvate + CO2 + NADPH + H+ (R00216, EC 1.1.1.40). Catalysed by malate dehydrogenase (oxaloacetate-decarboxylating)(NADP+): A79E_1303.
sn-Glycerol 3-phosphate <=> 1-Acyl-sn-glycerol 3-phosphate. sn-Glycerol 3-phosphate + Acyl-CoA <=> 1-Acyl-sn-glycerol 3-phosphate + CoA (R00851, EC 2.3.1.15). Catalysed by glycerol-3-phosphate O-acyltransferase: A79E_4762.
1-Acyl-sn-glycerol 3-phosphate <=> Phosphatidate. Phosphatidate + CoA <=> 1-Acyl-sn-glycerol 3-phosphate + Acyl-CoA (R02241, EC 2.3.1.51). Catalysed by 1-acyl-sn-glycerol-3-phosphate acyltransferase: A79E_0686.
(S)-1-Pyrroline-5-carboxylate <=> L-Proline. L-Proline + NAD+ <=> (S)-1-Pyrroline-5-carboxylate + NADH + H+ (R01248, EC 1.5.1.2). Catalysed by pyrroline-5-carboxylate reductase: A79E_3956.
3-(Methylthio)propanoate <=> 3-(Methylthio)propanoyl-CoA. ATP + 3-(Methylthio)propanoate + CoA <=> AMP + Diphosphate + 3-(Methylthio)propanoyl-CoA (R10820, EC 6.2.1.44). Catalysed by 3-(methylthio)propionyl---CoA ligase: A79E_3102.
1,6-Anhydro-N-acetyl-beta-muramate <=> N-Acetylmuramic acid 6-phosphate. ATP + 1,6-Anhydro-N-acetyl-beta-muramate + H2O <=> ADP + N-Acetylmuramic acid 6-phosphate (R12755, EC 2.7.1.170). Catalysed by anhydro-N-acetylmuramic acid kinase: A79E_2270.
Prephenate <=> L-Arogenate. Oxaloacetate + L-Arogenate <=> L-Aspartate + Prephenate (R01731, EC 2.6.1.57). Catalysed by aromatic-amino-acid transaminase: A79E_2800, A79E_4749.
alpha-D-Glucose 6-phosphate <=> D-Glucose 1-phosphate. D-Glucose 1-phosphate <=> alpha-D-Glucose 6-phosphate (R00959, EC 5.4.2.2). Catalysed by phosphoglucomutase: A79E_3527.
Pectin <=> Pectate. Pectin + n H2O <=> n Methanol + Pectate (R02362, EC 3.1.1.11). Catalysed by pectinesterase: A79E_3450.
L-Ornithine <=> D-Ornithine (R00672, EC 5.1.1.10). Catalysed by amino-acid racemase: A79E_0853.
L-Arogenate <=> L-Phenylalanine. L-Arogenate <=> L-Phenylalanine + H2O + CO2 (R00691, EC 4.2.1.51, 4.2.1.91). Catalysed by cyclohexadienyl dehydratase: A79E_1121; chorismate mutase / prephenate dehydratase: A79E_1181.
N-Acetyl-D-glucosamine <=> N-Acetyl-D-glucosamine 6-phosphate. ATP + N-Acetyl-D-glucosamine <=> ADP + N-Acetyl-D-glucosamine 6-phosphate (R01201, EC 2.7.1.59). Catalysed by N-acetylglucosamine kinase: A79E_3114.
L-Ornithine <=> Putrescine. L-Ornithine <=> Putrescine + CO2 (R00670, EC 4.1.1.17). Catalysed by ornithine decarboxylase: A79E_0719.
Nitrate <=> Nitrite. Nitrate + Hydroquinone <=> Nitrite + Quinone + H2O (R09497, EC 1.7.5.1). Catalysed by nitrate reductase / nitrite oxidoreductase, alpha subunit: A79E_2023, A79E_2365; nitrate reductase / nitrite oxidoreductase, beta subunit: A79E_2024, A79E_2364; nitrate reductase gamma subunit: A79E_2026, A79E_2362.
UDP-glucuronate <=> UDP-D-galacturonate (R01385, EC 5.1.3.6). Catalysed by UDP-glucuronate 4-epimerase: A79E_1612.
UDP-alpha-D-galactose <=> UDP-alpha-D-galactofuranose (R00505, EC 5.4.99.9). Catalysed by UDP-galactopyranose mutase: A79E_1617.
Hexadecanoic acid <=> Palmitoyl-CoA. ATP + Hexadecanoic acid + CoA <=> AMP + Palmitoyl-CoA + Diphosphate (R01280, EC 6.2.1.3). Catalysed by long-chain-fatty-acid---CoA ligase: A79E_1911.
Ubiquinone + NADH + H+ => Ubiquinol + NAD+. Ubiquinone + NADH + H+ + 4 H+ <=> Ubiquinol + NAD+ + 4 H+ (R11945, EC 7.1.1.2). Catalysed by NADH-quinone oxidoreductase subunit A: A79E_1424; NADH-quinone oxidoreductase subunit B: A79E_1425; NADH-quinone oxidoreductase subunit E: A79E_1427; NADH-quinone oxidoreductase subunit F: A79E_1428; NADH-quinone oxidoreductase subunit G: A79E_1429; NADH-quinone oxidoreductase subunit H: A79E_1430; NADH-quinone oxidoreductase subunit I: A79E_1431; NADH-quinone oxidoreductase subunit J: A79E_1432; NADH-quinone oxidoreductase subunit K: A79E_1433; NADH-quinone oxidoreductase subunit L: A79E_1434; NADH-quinone oxidoreductase subunit M: A79E_1435; NADH-quinone oxidoreductase subunit N: A79E_1436; NADH-quinone oxidoreductase subunit C/D: A79E_1426.
D-Ribose 5-phosphate <=> 5-Phospho-alpha-D-ribose 1-diphosphate. ATP + D-Ribose 5-phosphate <=> AMP + 5-Phospho-alpha-D-ribose 1-diphosphate (R01049, EC 2.7.6.1). Catalysed by ribose-phosphate pyrophosphokinase: A79E_1996.
2-Oxoadipate <=> Glutaryl-CoA. 2-Oxoadipate + CoA + NAD+ <=> Glutaryl-CoA + CO2 + NADH + H+ (R01933, EC 1.2.1.-). Catalysed by dihydrolipoyl dehydrogenase: A79E_4021, A79E_4178; 2-oxoglutarate dehydrogenase E2 component (dihydrolipoamide succinyltransferase): A79E_3502.
3-Dehydroshikimate <=> 3,4-Dihydroxybenzoate. 3-Dehydroshikimate <=> 3,4-Dihydroxybenzoate + H2O (R01627, EC 4.2.1.118). Catalysed by 3-dehydroshikimate dehydratase: A79E_2114.
Malonyl-[acyl-carrier protein] + Hexadecanoyl-[acp] <=> 3-Oxostearoyl-[acp]. Hexadecanoyl-[acp] + Malonyl-[acyl-carrier protein] <=> 3-Oxostearoyl-[acp] + Acyl-carrier protein + CO2 (R07762, EC 2.3.1.179, 2.3.1.41). Catalysed by 3-oxoacyl-[acyl-carrier-protein] synthase I: A79E_1387; 3-oxoacyl-[acyl-carrier-protein] synthase II: A79E_2457, A79E_3137.
3-Oxostearoyl-[acp] <=> (3R)-3-Hydroxyoctadecanoyl-[acyl-carrier protein]. 3-Oxostearoyl-[acp] + NADPH + H+ <=> (3R)-3-Hydroxyoctadecanoyl-[acyl-carrier protein] + NADP+ (R07763, EC 1.1.1.100). Catalysed by 3-oxoacyl-[acyl-carrier protein] reductase: A79E_2527, A79E_3139, A79E_3620, A79E_4026.
(3R)-3-Hydroxyoctadecanoyl-[acyl-carrier protein] <=> (2E)-Octadecenoyl-[acp]. (3R)-3-Hydroxyoctadecanoyl-[acyl-carrier protein] <=> (2E)-Octadecenoyl-[acp] + H2O (R07764, EC 2.3.1.-, 4.2.1.-). Catalysed by 3-hydroxyacyl-[acyl-carrier-protein] dehydratase: A79E_4097.
(2E)-Octadecenoyl-[acp] <=> Octadecanoyl-[acyl-carrier protein]. (2E)-Octadecenoyl-[acp] + NADH + H+ <=> Octadecanoyl-[acyl-carrier protein] + NAD+ (R07765, EC 1.3.1.9). Catalysed by enoyl-[acyl-carrier protein] reductase I: A79E_2895.
Octanoic acid <=> [Lipoyl-carrier protein E2]-N6-octanoyl-L-lysine. ATP + Octanoic acid + Lipoyl-carrier protein E2 <=> [Lipoyl-carrier protein E2]-N6-octanoyl-L-lysine + AMP + Diphosphate (R12429, EC 6.3.1.20). Catalysed by lipoate---protein ligase: A79E_4306.
Retinol <=> Retinal. Retinol + NAD+ <=> Retinal + NADH + H+ (R02124, EC 1.1.1.1). Catalysed by alcohol dehydrogenase: A79E_4981; S-(hydroxymethyl)glutathione dehydrogenase / alcohol dehydrogenase: A79E_2296.
CoA <=> Acyl-carrier protein. CoA + Apo-[acyl-carrier protein] <=> Adenosine 3',5'-bisphosphate + Acyl-carrier protein (R01625, EC 2.7.8.7, 2.7.8.-). Catalysed by holo-[acyl-carrier protein] synthase: A79E_1214; enterobactin synthetase component D / holo-[acyl-carrier protein] synthase: A79E_3639; 4'-phosphopantetheinyl transferase: clbA (A79E_1662).
Acyl-carrier protein <=> Pantetheine 4'-phosphate. Acyl-carrier protein + H2O <=> Pantetheine 4'-phosphate + Apo-[acyl-carrier protein] (R01623, EC 3.1.4.14). Catalysed by acyl carrier protein phosphodiesterase: A79E_3929.
Pantetheine 4'-phosphate <=> Dephospho-CoA. Dephospho-CoA + H2O <=> Pantetheine 4'-phosphate + AMP (R03036, EC 3.6.1.9). Catalysed by nucleoside triphosphate diphosphatase: A79E_0972.
Acetoacetyl-CoA <=> Acetoacetate. Succinyl-CoA + Acetoacetate <=> Succinate + Acetoacetyl-CoA (R00410, EC 2.8.3.5). Catalysed by 3-oxoacid CoA-transferase subunit A: A79E_2199; 3-oxoacid CoA-transferase subunit B: A79E_2198.
Acetoacetyl-CoA <=> (S)-3-Hydroxybutanoyl-CoA. (S)-3-Hydroxybutanoyl-CoA + NADP+ <=> Acetoacetyl-CoA + NADPH + H+ (R01976, EC 1.1.1.157). Catalysed by 3-hydroxybutyryl-CoA dehydrogenase: A79E_2196, A79E_2763.
(S)-3-Hydroxybutanoyl-CoA <=> (R)-3-Hydroxybutanoyl-CoA (R03276, EC 5.1.2.3). Catalysed by 3-hydroxyacyl-CoA dehydrogenase / enoyl-CoA hydratase / 3-hydroxybutyryl-CoA epimerase: A79E_1378; 3-hydroxyacyl-CoA dehydrogenase / enoyl-CoA hydratase / 3-hydroxybutyryl-CoA epimerase / enoyl-CoA isomerase: A79E_4847.
3-Oxopropanoate <=> beta-Alanine. beta-Alanine + 2-Oxoglutarate <=> 3-Oxopropanoate + L-Glutamate (R00908, EC 2.6.1.19, 2.6.1.55). Catalysed by 4-aminobutyrate aminotransferase: A79E_0288; 4-aminobutyrate aminotransferase / (S)-3-amino-2-methylpropionate transaminase / 5-aminovalerate transaminase: A79E_4035; taurine---2-oxoglutarate transaminase: A79E_3667.
Propanoyl-CoA <=> Propanoyl phosphate. Propanoyl-CoA + Orthophosphate <=> Propanoyl phosphate + CoA (R00921, EC 2.3.1.222, 2.3.1.8). Catalysed by phosphate acetyltransferase: A79E_1414; phosphate propanoyltransferase: A79E_0897.
Propanoyl-CoA <=> 2-Methylacetoacetyl-CoA. Propanoyl-CoA + Acetyl-CoA <=> CoA + 2-Methylacetoacetyl-CoA (R00927, EC 2.3.1.16). Catalysed by acetyl-CoA acyltransferase: A79E_1377, A79E_4848.
2,5-Dichloro-4-oxohex-2-enedioate <=> 2,5-Dichloro-carboxymethylenebut-2-en-4-olide. 2,5-Dichloro-carboxymethylenebut-2-en-4-olide + H2O <=> 2,5-Dichloro-4-oxohex-2-enedioate (R06835, EC 3.1.1.45). Catalysed by carboxymethylenebutenolidase: A79E_0701, A79E_4862.
Fumarate <=> L-Aspartate. L-Aspartate <=> Fumarate + Ammonia (R00490, EC 4.3.1.1). Catalysed by aspartate ammonia-lyase: A79E_4663.
L-Glutamate <=> L-Glutamine. L-Glutamine + H2O <=> L-Glutamate + Ammonia (R00256, EC 3.5.1.2, 6.3.5.5). Catalysed by glutaminase: A79E_2592; carbamoyl-phosphate synthase large subunit: A79E_4260; carbamoyl-phosphate synthase small subunit: A79E_4261.
2-Oxoglutaramate <=> 2-Oxoglutarate. 2-Oxoglutaramate + H2O <=> 2-Oxoglutarate + Ammonia (R00269, EC 3.5.1.3). Catalysed by omega-amidase: A79E_4056.
L-Glutamate <=> D-Glutamate (R00260, EC 5.1.1.3). Catalysed by glutamate racemase: A79E_4933.
2-Oxoglutarate <=> L-Glutamate. 2 L-Glutamate + NADP+ <=> L-Glutamine + 2-Oxoglutarate + NADPH + H+ (R00114, EC 1.4.1.13). Catalysed by glutamate synthase (NADPH) large chain: A79E_0489; glutamate synthase (NADPH) small chain: A79E_0488.
L-Glutamate <=> (S)-1-Pyrroline-5-carboxylate. (S)-1-Pyrroline-5-carboxylate + NAD+ + 2 H2O <=> L-Glutamate + NADH + H+ (R00707, EC 1.2.1.88). Catalysed by RHH-type transcriptional regulator, proline utilization regulon repressor / proline dehydrogenase / delta 1-pyrroline-5-carboxylate dehydrogenase: A79E_3191.
2-Oxoglutarate <=> L-Glutamate. L-Glutamate + NAD+ + H2O <=> 2-Oxoglutarate + Ammonia + NADH + H+ (R00243, EC 1.4.1.3). Catalysed by glutamate dehydrogenase (NAD(P)+): A79E_2747.
Glyoxylate <=> 2-Hydroxy-3-oxopropanoate. 2 Glyoxylate <=> 2-Hydroxy-3-oxopropanoate + CO2 (R00013, EC 4.1.1.47). Catalysed by tartronate-semialdehyde synthase: A79E_3801.
2-Hydroxy-3-oxopropanoate <=> 2-Dehydro-3-deoxy-D-glucarate. 2-Hydroxy-3-oxopropanoate + Pyruvate <=> 2-Dehydro-3-deoxy-D-glucarate (R03277, EC 4.1.2.20). Catalysed by 2-dehydro-3-deoxyglucarate aldolase: A79E_0577.
Glyoxylate <=> Glycolate. Glycolate + NADP+ <=> Glyoxylate + NADPH + H+ (R00465, EC 1.1.1.79). Catalysed by glyoxylate/hydroxypyruvate/2-ketogluconate reductase: A79E_0200; glyoxylate/hydroxypyruvate reductase: A79E_1124, A79E_3176.
(4R)-4-Hydroxy-2-oxoglutarate <=> L-erythro-4-Hydroxyglutamate. L-erythro-4-Hydroxyglutamate + 2-Oxoglutarate <=> (4R)-4-Hydroxy-2-oxoglutarate + L-Glutamate (R05052, EC 2.6.1.1). Catalysed by aspartate aminotransferase: A79E_3282.
L-erythro-4-Hydroxyglutamate <=> L-1-Pyrroline-3-hydroxy-5-carboxylate. L-1-Pyrroline-3-hydroxy-5-carboxylate + NAD+ + 2 H2O <=> L-erythro-4-Hydroxyglutamate + NADH + H+ (R04444, EC 1.2.1.88). Catalysed by RHH-type transcriptional regulator, proline utilization regulon repressor / proline dehydrogenase / delta 1-pyrroline-5-carboxylate dehydrogenase: A79E_3191.
L-erythro-4-Hydroxyglutamate <=> L-1-Pyrroline-3-hydroxy-5-carboxylate. L-1-Pyrroline-3-hydroxy-5-carboxylate + NADP+ + 2 H2O <=> L-erythro-4-Hydroxyglutamate + NADPH + H+ (R04445, EC 1.2.1.88). Catalysed by RHH-type transcriptional regulator, proline utilization regulon repressor / proline dehydrogenase / delta 1-pyrroline-5-carboxylate dehydrogenase: A79E_3191.
L-erythro-4-Hydroxyglutamate <=> L-4-Hydroxyglutamate semialdehyde. L-erythro-4-Hydroxyglutamate + NADH + H+ <=> L-4-Hydroxyglutamate semialdehyde + NAD+ + H2O (R05051, EC 1.2.1.88). Catalysed by RHH-type transcriptional regulator, proline utilization regulon repressor / proline dehydrogenase / delta 1-pyrroline-5-carboxylate dehydrogenase: A79E_3191.
Glycolaldehyde <=> Glycolate. Glycolaldehyde + NAD+ + H2O <=> Glycolate + NADH + H+ (R01333, EC 1.2.1.21). Catalysed by lactaldehyde dehydrogenase / glycolaldehyde dehydrogenase: A79E_2736.
Pyridoxine <=> Pyridoxine phosphate. ATP + Pyridoxine <=> ADP + Pyridoxine phosphate (R01909, EC 2.7.1.35). Catalysed by pyridoxine kinase: A79E_1334, A79E_2274.
Hydroxypyruvate <=> 2-Hydroxy-3-oxopropanoate (R01394, EC 5.3.1.22). Catalysed by hydroxypyruvate isomerase: A79E_1149, A79E_3800.
Glycine <=> L-2-Amino-3-oxobutanoic acid. Acetyl-CoA + Glycine <=> CoA + L-2-Amino-3-oxobutanoic acid (R00371, EC 2.3.1.29). Catalysed by glycine C-acetyltransferase: A79E_0154.
Glycine <=> L-Threonine. L-Threonine <=> Glycine + Acetaldehyde (R00751, EC 4.1.2.48). Catalysed by threonine aldolase: A79E_3337.
L-Threonine <=> L-2-Amino-3-oxobutanoic acid. L-Threonine + NAD+ <=> L-2-Amino-3-oxobutanoic acid + NADH + H+ (R01465, EC 1.1.1.103). Catalysed by threonine 3-dehydrogenase: A79E_0155.
Ammonia <=> Hydroxylamine. Ammonia + NAD+ + H2O <=> Hydroxylamine + NADH + H+ (R00143, EC 1.7.99.1). Catalysed by hydroxylamine reductase: A79E_3333.
Ammonia <=> Carbamoyl phosphate. ATP + Ammonia + HCO3- <=> ADP + Carbamoyl phosphate + H2O (R00150, EC 2.7.2.2). Catalysed by carbamate kinase: A79E_3786.
Carbamoyl phosphate + Oxamate <=> Oxalureate. Carbamoyl phosphate + Oxamate <=> Orthophosphate + Oxalureate (R02937, EC 2.1.3.5). Catalysed by oxamate carbamoyltransferase: A79E_2464; oxamate carbamoyltransferase subunit AllF: A79E_3789.
Pyruvate <=> (S)-Lactate. (S)-Lactate + 2 Ferricytochrome c <=> Pyruvate + 2 Ferrocytochrome c + 2 H+ (R00196, EC 1.1.2.3). Catalysed by L-lactate dehydrogenase (cytochrome): A79E_0166, A79E_2098.
Acetate <=> Acetyl adenylate. ATP + Acetate <=> Diphosphate + Acetyl adenylate (R00316, EC 6.2.1.1). Catalysed by acetyl-CoA synthetase: A79E_4710.
Acetyl adenylate <=> Acetyl-CoA. Acetyl adenylate + CoA <=> AMP + Acetyl-CoA (R00236, EC 6.2.1.1). Catalysed by acetyl-CoA synthetase: A79E_4710.
Acetaldehyde <=> Acetate. Acetaldehyde + NADP+ + H2O <=> Acetate + NADPH + H+ (R00711, EC 1.2.1.-). Catalysed by aldehyde dehydrogenase: A79E_1108.
Acetaldehyde <=> Phosphonoacetaldehyde. Phosphonoacetaldehyde + H2O <=> Acetaldehyde + Orthophosphate (R00747, EC 3.11.1.1). Catalysed by phosphonoacetaldehyde hydrolase: A79E_0043.
Methylphosphonate <=> alpha-D-Ribose 1-methylphosphonate 5-triphosphate. ATP + Methylphosphonate <=> alpha-D-Ribose 1-methylphosphonate 5-triphosphate + Adenine (R10185, EC 2.7.8.37). Catalysed by alpha-D-ribose 1-methylphosphonate 5-triphosphate synthase subunit PhnL: A79E_4695; alpha-D-ribose 1-methylphosphonate 5-triphosphate synthase subunit PhnI: A79E_4692; alpha-D-ribose 1-methylphosphonate 5-triphosphate synthase subunit PhnH: A79E_4691; alpha-D-ribose 1-methylphosphonate 5-triphosphate synthase subunit PhnG: A79E_4690.
alpha-D-Ribose 1-methylphosphonate 5-triphosphate <=> alpha-D-Ribose 1-methylphosphonate 5-phosphate. alpha-D-Ribose 1-methylphosphonate 5-triphosphate + H2O <=> alpha-D-Ribose 1-methylphosphonate 5-phosphate + Diphosphate (R10186, EC 3.6.1.63). Catalysed by alpha-D-ribose 1-methylphosphonate 5-triphosphate diphosphatase: A79E_4696.
alpha-D-Ribose 1-methylphosphonate 5-phosphate <=> alpha-D-Ribose 1,2-cyclic phosphate 5-phosphate. alpha-D-Ribose 1-methylphosphonate 5-phosphate + S-Adenosyl-L-methionine + Reduced acceptor <=> alpha-D-Ribose 1,2-cyclic phosphate 5-phosphate + Methane + L-Methionine + 5'-Deoxyadenosine + Acceptor (R10204, EC 4.7.1.1). Catalysed by alpha-D-ribose 1-methylphosphonate 5-phosphate C-P lyase: A79E_4693.
alpha-D-Ribose 1,2-cyclic phosphate 5-phosphate <=> D-Ribose 1,5-bisphosphate. alpha-D-Ribose 1,2-cyclic phosphate 5-phosphate + H2O <=> D-Ribose 1,5-bisphosphate (R10205, EC 3.1.4.55). Catalysed by phosphoribosyl 1,2-cyclic phosphate phosphodiesterase: A79E_4698.
D-Ribose 1,5-bisphosphate <=> 5-Phospho-alpha-D-ribose 1-diphosphate. D-Ribose 1,5-bisphosphate + ATP <=> 5-Phospho-alpha-D-ribose 1-diphosphate + ADP (R06836, EC 2.7.4.23). Catalysed by ribose 1,5-bisphosphokinase: A79E_4697.
(S)-Lactate <=> Lactoyl-CoA. Lactoyl-CoA + Propanoate <=> (S)-Lactate + Propanoyl-CoA (R01449, EC 2.8.3.1). Catalysed by propionate CoA-transferase: A79E_2526.
Methylglyoxal <=> Pyruvate. Methylglyoxal + NAD+ + H2O <=> Pyruvate + NADH + H+ (R00203, EC 1.2.1.22). Catalysed by lactaldehyde dehydrogenase / glycolaldehyde dehydrogenase: A79E_2736.
Acetyl phosphate <=> Acetate. Acetyl phosphate + H2O <=> Acetate + Orthophosphate (R00317, EC 3.6.1.7). Catalysed by acylphosphatase: A79E_3243.
Pyruvate <=> Acetyl-CoA. Acetyl-CoA + Formate <=> CoA + Pyruvate (R00212, EC 2.3.1.54). Catalysed by formate C-acetyltransferase: A79E_1946, A79E_3307.
Pyruvate <=> (S)-Lactate. (S)-Lactate + NAD+ <=> Pyruvate + NADH + H+ (R00703, EC 1.1.1.27). Catalysed by L-lactate dehydrogenase: A79E_2596.
Pyruvate <=> (R)-Lactate. (R)-Lactate + NAD+ <=> Pyruvate + NADH + H+ (R00704, EC 1.1.1.28). Catalysed by D-lactate dehydrogenase: A79E_2782.
Pyruvate <=> L-Cysteine. L-Cysteine + H2O <=> Hydrogen sulfide + Pyruvate + Ammonia (R00782, EC 4.4.1.1, 4.4.1.13). Catalysed by cystathionine gamma-lyase: A79E_0712; cysteine-S-conjugate beta-lyase: A79E_0694; cysteine-S-conjugate beta-lyase: A79E_2726.
L-Cystine <=> Thiocysteine. L-Cystine + H2O <=> Pyruvate + Ammonia + Thiocysteine (R02408, EC 4.4.1.1, 4.4.1.13). Catalysed by cystathionine gamma-lyase: A79E_0712; cysteine-S-conjugate beta-lyase: A79E_0694; cysteine-S-conjugate beta-lyase: A79E_2726.
L-Cysteate <=> 3-Sulfopyruvate. L-Cysteate + 2-Oxoglutarate <=> 3-Sulfopyruvate + L-Glutamate (R02433, EC 2.6.1.1). Catalysed by aspartate aminotransferase: A79E_3282.
Pyruvate <=> Mercaptopyruvate. Mercaptopyruvate + Thioredoxin <=> Hydrogen sulfide + Pyruvate + Thioredoxin disulfide (R03105, EC 2.8.1.2). Catalysed by thiosulfate/3-mercaptopyruvate sulfurtransferase: A79E_1250.
L-Cysteine <=> D-Cysteine (R00903, EC 5.1.1.10). Catalysed by amino-acid racemase: A79E_0853.
D-Cysteine <=> Pyruvate. D-Cysteine + H2O <=> Hydrogen sulfide + Ammonia + Pyruvate (R01874, EC 4.4.1.15). Catalysed by D-cysteine desulfhydrase: A79E_1814.
Pyruvate <=> Acetate. Pyruvate + Ubiquinone + H2O <=> Acetate + Ubiquinol + CO2 (R03145, EC 1.2.5.1). Catalysed by pyruvate dehydrogenase (quinone): A79E_3336.
3-Sulfinylpyruvate <=> 3-Sulfino-L-alanine. 3-Sulfino-L-alanine + 2-Oxoglutarate <=> 3-Sulfinylpyruvate + L-Glutamate (R02619, EC 2.6.1.1). Catalysed by aspartate aminotransferase: A79E_3282.
L-Cysteine + [Enzyme]-cysteine <=> [Enzyme]-S-sulfanylcysteine. [Enzyme]-cysteine + L-Cysteine <=> [Enzyme]-S-sulfanylcysteine + L-Alanine (R07460, EC 2.8.1.7). Catalysed by cysteine desulfurase: A79E_1240.
